Cardiolipin Biosynthesis CL(18:0/20:5(5Z,8Z,11Z,14Z,17Z)/22:5(7Z,10Z,13Z,16Z,19Z)/22:6(4Z,7Z,10Z,13Z,16Z,19Z)) (SMP0213300)

Organism: Homo sapiens
Category: Metabolite Pathway / Metabolic

Description:
Cardiolipin (CL) is an important component of the inner mitochondrial membrane where it constitutes about 20% of the total lipid composition. It is essential for the optimal function of numerous enzymes that are involved in mitochondrial energy metabolism (Wikipedia). Cardiolipin biosynthesis occurs mainly in the mitochondria, but there also exists an alternative synthesis route for CDP-diacylglycerol that takes place in the endoplasmic reticulum. This second route may supplement this pathway. All membrane-localized enzymes are coloured dark green in the image. First, dihydroxyacetone phosphate (or glycerone phosphate) from glycolysis is used by the cytosolic enzyme glycerol-3-phosphate dehydrogenase [NAD(+)] to synthesize sn-glycerol 3-phosphate. Second, the mitochondrial outer membrane enzyme glycerol-3-phosphate acyltransferase esterifies an acyl-group to the sn-1 position of sn-glycerol 3-phosphate to form 1-acyl-sn-glycerol 3-phosphate (lysophosphatidic acid or LPA). Third, the enzyme 1-acyl-sn-glycerol-3-phosphate acyltransferase converts LPA into phosphatidic acid (PA or 1,2-diacyl-sn-glycerol 3-phosphate) by esterifying an acyl-group to the sn-2 position of the glycerol backbone. PA is then transferred to the inner mitochondrial membrane to continue cardiolipin synthesis. Fourth, magnesium-dependent phosphatidate cytidylyltransferase catalyzes the conversion of PA into CDP-diacylglycerol. Fifth, CDP-diacylglycerol--glycerol-3-phosphate 3-phosphatidyltransferase synthesizes phosphatidylglycerophosphate (PGP). Sixth, phosphatidylglycerophosphatase and protein-tyrosine phosphatase dephosphorylates PGP to form phosphatidylglycerol (PG). Last, cardiolipin synthase catalyzes the synthesis of cardiolipin by transferring a phosphatidyl group from a second CDP-diacylglycerol to PG. It requires a divalent metal cation cofactor.

Reactions among these elements:
1. Dihydroxyacetone phosphate + NADH => Glycerol 3-phosphate + NAD; enzyme: Glycerol-3-phosphate dehydrogenase [NAD(+)], cytoplasmic (GPD1)
2. CDP-DG(18:0/20:5(5Z,8Z,11Z,14Z,17Z)) + Glycerol 3-phosphate => PGP(18:0/20:5(5Z,8Z,11Z,14Z,17Z)) + Cytidine monophosphate; enzyme: CDP-diacylglycerol--glycerol-3-phosphate 3-phosphatidyltransferase, mitochondrial
3. LysoPA(18:0/0:0) + Eicosapentaenoyl-CoA => Coenzyme A + PA(18:0/20:5(5Z,8Z,11Z,14Z,17Z)); enzyme: 1-Acyl-sn-glycerol-3-phosphate acyltransferase epsilon

Proteins:
Glycerol-3-phosphate dehydrogenase [NAD(+)], cytoplasmic (GPD1, P21695); 1-Acyl-sn-glycerol-3-phosphate acyltransferase epsilon (AGPAT5, Q9NUQ2); Phosphatidate cytidylyltransferase 2 (CDS2, O95674); CDP-diacylglycerol--glycerol-3-phosphate 3-phosphatidyltransferase, mitochondrial (PGS1, Q32NB8); Phosphatidylglycerophosphatase and protein-tyrosine phosphatase 1 (PTPMT1, Q8WUK0); Cardiolipin synthase (CRLS1, Q9UJA2); Glycerol-3-phosphate acyltransferase

Genes in the diagram:
GPAM

Metabolites:
CDP-DG(18:0/20:5(5Z,8Z,11Z,14Z,17Z)); CDP-DG(22:5(7Z,10Z,13Z,16Z,19Z)/22:6(4Z,7Z,10Z,13Z,16Z,19Z)); Coenzyme A; Cytidine monophosphate; Cytidine triphosphate; Dihydroxyacetone phosphate; Eicosapentaenoyl-CoA; Glycerol 3-phosphate; Heptadecanoyl-CoA; Hydrogen Ion; LysoPA(18:0/0:0); NAD; NADH; PA(18:0/20:5(5Z,8Z,11Z,14Z,17Z)); PG(16:0/16:0); PGP(18:0/20:5(5Z,8Z,11Z,14Z,17Z)); Phosphate; Pyrophosphate; Water

References:
PMID 16678169, PMID 21173190, PMID 22409430, PMID 16460752, PMID 24549054, PMID 7772607, PMID 14702039, PMID 17974005